Transport in Homo sapiens (part 13 of 102)
Subsystem of EC_HMR_wBiomass (SysBioChalmers/EnzymeConstrained_humanModels), a genome-scale metabolic model of Homo sapiens. It holds 22879 reactions.
The model file names no subsystems; reactions are grouped by the subsystem or pathway that their identifiers have in BiGG, VMH, KEGG or MetaCyc, so a group may be only a fragment of its pathway.

2999. (No3) (HMR_6754No3)
   7.15922e-06 prot_P48448 [peroxisome] + pmet_HMR_6754 [cytosol] → 3,4-dihydroxymandelate [cytosol] + H+ [cytosol] + NADPH [cytosol]

3000. (No4) (HMR_6754No4)
   7.15922e-06 prot_P47895 [peroxisome] + pmet_HMR_6754 [cytosol] → 3,4-dihydroxymandelate [cytosol] + H+ [cytosol] + NADPH [cytosol]

3001. (No1) (HMR_6755No1)
   0.000280584 prot_P21964 [peroxisome] + pmet_HMR_6755 [cytosol] → SAH [cytosol] + vanillylmandelate [cytosol]

3002. (No2) (HMR_6755No2)
   0.000280584 prot_Q8WZ04 [peroxisome] + pmet_HMR_6755 [cytosol] → SAH [cytosol] + vanillylmandelate [cytosol]

3003. (No1) (HMR_6756No1)
   0.00406108 prot_Q8IWW8 [peroxisome] + pmet_HMR_6756 [cytosol] → 3,4-dihydroxyphenylethyleneglycol [cytosol] + NAD+ [cytosol]

3004. (No2) (HMR_6756No2)
   7.30994e-05 prot_P28332 [peroxisome] + pmet_HMR_6756 [cytosol] → 3,4-dihydroxyphenylethyleneglycol [cytosol] + NAD+ [cytosol]

3005. (No3) (HMR_6756No3)
   7.30994e-05 prot_P07327 [peroxisome] + pmet_HMR_6756 [cytosol] → 3,4-dihydroxyphenylethyleneglycol [cytosol] + NAD+ [cytosol]

3006. (No4) (HMR_6756No4)
   7.30994e-05 prot_P40394 [peroxisome] + pmet_HMR_6756 [cytosol] → 3,4-dihydroxyphenylethyleneglycol [cytosol] + NAD+ [cytosol]

3007. (No5) (HMR_6756No5)
   7.30994e-05 prot_P00325 [peroxisome] + pmet_HMR_6756 [cytosol] → 3,4-dihydroxyphenylethyleneglycol [cytosol] + NAD+ [cytosol]

3008. (No6) (HMR_6756No6)
   8.05153e-06 prot_P11766 [peroxisome] + pmet_HMR_6756 [cytosol] → 3,4-dihydroxyphenylethyleneglycol [cytosol] + NAD+ [cytosol]

3009. (No7) (HMR_6756No7)
   7.30994e-05 prot_P08319 [peroxisome] + pmet_HMR_6756 [cytosol] → 3,4-dihydroxyphenylethyleneglycol [cytosol] + NAD+ [cytosol]

3010. (No8) (HMR_6756No8)
   7.30994e-05 prot_P00326 [peroxisome] + pmet_HMR_6756 [cytosol] → 3,4-dihydroxyphenylethyleneglycol [cytosol] + NAD+ [cytosol]

3011. (No1) (HMR_6757No1)
   0.000280584 prot_P21964 [peroxisome] + pmet_HMR_6757 [cytosol] → 3-methoxy-4-hydroxyphenylethyleneglycol [cytosol] + SAH [cytosol]

3012. (No2) (HMR_6757No2)
   0.000280584 prot_Q8WZ04 [peroxisome] + pmet_HMR_6757 [cytosol] → 3-methoxy-4-hydroxyphenylethyleneglycol [cytosol] + SAH [cytosol]

3013. (No1) (HMR_6758No1)
   6.94444e-05 prot_P19801 [peroxisome] + pmet_HMR_6758 [cytosol] → 3,4-dihydroxyphenylacetaldehyde [cytosol] + H2O2 [cytosol] + NH3 [cytosol]

3014. (No2) (HMR_6758No2)
   0.00111557 prot_P27338 [peroxisome] + pmet_HMR_6758 [cytosol] → 3,4-dihydroxyphenylacetaldehyde [cytosol] + H2O2 [cytosol] + NH3 [cytosol]

3015. (No3) (HMR_6758No3)
   0.000514403 prot_Q16853 [peroxisome] + pmet_HMR_6758 [cytosol] → 3,4-dihydroxyphenylacetaldehyde [cytosol] + H2O2 [cytosol] + NH3 [cytosol]

3016. (No4) (HMR_6758No4)
   0.000514403 prot_O75106 [peroxisome] + pmet_HMR_6758 [cytosol] → 3,4-dihydroxyphenylacetaldehyde [cytosol] + H2O2 [cytosol] + NH3 [cytosol]

3017. (No5) (HMR_6758No5)
   0.00111557 prot_P21397 [peroxisome] + pmet_HMR_6758 [cytosol] → 3,4-dihydroxyphenylacetaldehyde [cytosol] + H2O2 [cytosol] + NH3 [cytosol]

3018. (No1) (HMR_6760No1)
   6.13196e-06 prot_P43353 [peroxisome] + pmet_HMR_6760 [cytosol] → 3,4-dihydroxyphenylacetate [cytosol] + H+ [cytosol] + NADH [cytosol]

3019. (No2) (HMR_6760No2)
   6.13196e-06 prot_P30838 [peroxisome] + pmet_HMR_6760 [cytosol] → 3,4-dihydroxyphenylacetate [cytosol] + H+ [cytosol] + NADH [cytosol]

3020. (No3) (HMR_6760No3)
   6.13196e-06 prot_P48448 [peroxisome] + pmet_HMR_6760 [cytosol] → 3,4-dihydroxyphenylacetate [cytosol] + H+ [cytosol] + NADH [cytosol]

3021. (No4) (HMR_6760No4)
   6.13196e-06 prot_P47895 [peroxisome] + pmet_HMR_6760 [cytosol] → 3,4-dihydroxyphenylacetate [cytosol] + H+ [cytosol] + NADH [cytosol]

3022. (No1) (HMR_6761No1)
   7.15922e-06 prot_P43353 [peroxisome] + pmet_HMR_6761 [cytosol] → 3,4-dihydroxyphenylacetate [cytosol] + H+ [cytosol] + NADPH [cytosol]

3023. (No2) (HMR_6761No2)
   7.15922e-06 prot_P30838 [peroxisome] + pmet_HMR_6761 [cytosol] → 3,4-dihydroxyphenylacetate [cytosol] + H+ [cytosol] + NADPH [cytosol]

3024. (No3) (HMR_6761No3)
   7.15922e-06 prot_P48448 [peroxisome] + pmet_HMR_6761 [cytosol] → 3,4-dihydroxyphenylacetate [cytosol] + H+ [cytosol] + NADPH [cytosol]

3025. (No4) (HMR_6761No4)
   7.15922e-06 prot_P47895 [peroxisome] + pmet_HMR_6761 [cytosol] → 3,4-dihydroxyphenylacetate [cytosol] + H+ [cytosol] + NADPH [cytosol]

3026. (No1) (HMR_6762No1)
   0.000280584 prot_P21964 [peroxisome] + pmet_HMR_6762 [cytosol] → homovanillate [cytosol] + SAH [cytosol]

3027. (No2) (HMR_6762No2)
   0.000280584 prot_Q8WZ04 [peroxisome] + pmet_HMR_6762 [cytosol] → homovanillate [cytosol] + SAH [cytosol]

3028. (No1) (HMR_6763No1)
   0.00146199 prot_P21964 [peroxisome] + pmet_HMR_6763 [cytosol] → 3-methoxytyramine [cytosol] + SAH [cytosol]

3029. (No2) (HMR_6763No2)
   0.00146199 prot_Q8WZ04 [peroxisome] + pmet_HMR_6763 [cytosol] → 3-methoxytyramine [cytosol] + SAH [cytosol]

3030. (No1) (HMR_6764No1)
   5.14403e-05 prot_P27338 [peroxisome] + pmet_HMR_6764 [cytosol] → 3-methoxy-4-hydroxyphenylacetaldehyde [cytosol] + H2O2 [cytosol] + NH3 [cytosol]

3031. (No2) (HMR_6764No2)
   5.14403e-05 prot_P21397 [peroxisome] + pmet_HMR_6764 [cytosol] → 3-methoxy-4-hydroxyphenylacetaldehyde [cytosol] + H2O2 [cytosol] + NH3 [cytosol]

3032. (No1) (HMR_6766No1)
   6.13196e-06 prot_P43353 [peroxisome] + pmet_HMR_6766 [cytosol] → H+ [cytosol] + homovanillate [cytosol] + NADH [cytosol]

3033. (No2) (HMR_6766No2)
   6.13196e-06 prot_P30838 [peroxisome] + pmet_HMR_6766 [cytosol] → H+ [cytosol] + homovanillate [cytosol] + NADH [cytosol]

3034. (No3) (HMR_6766No3)
   6.13196e-06 prot_P48448 [peroxisome] + pmet_HMR_6766 [cytosol] → H+ [cytosol] + homovanillate [cytosol] + NADH [cytosol]

3035. (No4) (HMR_6766No4)
   6.13196e-06 prot_P47895 [peroxisome] + pmet_HMR_6766 [cytosol] → H+ [cytosol] + homovanillate [cytosol] + NADH [cytosol]

3036. (No1) (HMR_6767No1)
   7.15922e-06 prot_P43353 [peroxisome] + pmet_HMR_6767 [cytosol] → H+ [cytosol] + homovanillate [cytosol] + NADPH [cytosol]

3037. (No2) (HMR_6767No2)
   7.15922e-06 prot_P30838 [peroxisome] + pmet_HMR_6767 [cytosol] → H+ [cytosol] + homovanillate [cytosol] + NADPH [cytosol]

3038. (No3) (HMR_6767No3)
   7.15922e-06 prot_P48448 [peroxisome] + pmet_HMR_6767 [cytosol] → H+ [cytosol] + homovanillate [cytosol] + NADPH [cytosol]

3039. (No4) (HMR_6767No4)
   7.15922e-06 prot_P47895 [peroxisome] + pmet_HMR_6767 [cytosol] → H+ [cytosol] + homovanillate [cytosol] + NADPH [cytosol]

3040. (No1) (HMR_6768No1)
   1.887e-05 prot_P17174 [peroxisome] + pmet_HMR_6768 [cytosol] → 4-hydroxyphenylpyruvate [cytosol] + glutamate [cytosol]

3041. (No2) (HMR_6768No2)
   6.31313e-07 prot_P00505 [peroxisome] + pmet_HMR_6768 [cytosol] → 4-hydroxyphenylpyruvate [cytosol] + glutamate [cytosol]

3042. (No3) (HMR_6768No3)
   3.34672e-06 prot_P17735 [peroxisome] + pmet_HMR_6768 [cytosol] → 4-hydroxyphenylpyruvate [cytosol] + glutamate [cytosol]

3043. (No1) (HMR_6788No1)
   0.000280584 prot_P21964 [peroxisome] + pmet_HMR_6788 [cytosol] → N-methyltyramine [cytosol] + SAH [cytosol]

3044. (No2) (HMR_6788No2)
   0.000280584 prot_Q8WZ04 [peroxisome] + pmet_HMR_6788 [cytosol] → N-methyltyramine [cytosol] + SAH [cytosol]

3045. (No3) (HMR_6788No3)
   3.15657e-06 prot_O95050 [peroxisome] + pmet_HMR_6788 [cytosol] → N-methyltyramine [cytosol] + SAH [cytosol]

3046. (No1) (HMR_6789No1)
   6.94444e-05 prot_P19801 [peroxisome] + pmet_HMR_6789 [cytosol] → 4-hydroxyphenylacetaldehyde [cytosol] + H2O2 [cytosol] + NH3 [cytosol]

3047. (No2) (HMR_6789No2)
   5.24109e-05 prot_P27338 [peroxisome] + pmet_HMR_6789 [cytosol] → 4-hydroxyphenylacetaldehyde [cytosol] + H2O2 [cytosol] + NH3 [cytosol]

3048. (No3) (HMR_6789No3)
   2.52525e-06 prot_Q16853 [peroxisome] + pmet_HMR_6789 [cytosol] → 4-hydroxyphenylacetaldehyde [cytosol] + H2O2 [cytosol] + NH3 [cytosol]

3049. (No4) (HMR_6789No4)
   2.52525e-06 prot_O75106 [peroxisome] + pmet_HMR_6789 [cytosol] → 4-hydroxyphenylacetaldehyde [cytosol] + H2O2 [cytosol] + NH3 [cytosol]

3050. (No5) (HMR_6789No5)
   5.24109e-05 prot_P21397 [peroxisome] + pmet_HMR_6789 [cytosol] → 4-hydroxyphenylacetaldehyde [cytosol] + H2O2 [cytosol] + NH3 [cytosol]

3051. (No1) (HMR_6790No1)
   6.13196e-06 prot_P43353 [peroxisome] + pmet_HMR_6790 [cytosol] → 4-hydroxyphenylacetate [cytosol] + H+ [cytosol] + NADH [cytosol]

3052. (No2) (HMR_6790No2)
   6.13196e-06 prot_P30838 [peroxisome] + pmet_HMR_6790 [cytosol] → 4-hydroxyphenylacetate [cytosol] + H+ [cytosol] + NADH [cytosol]

3053. (No3) (HMR_6790No3)
   6.13196e-06 prot_P48448 [peroxisome] + pmet_HMR_6790 [cytosol] → 4-hydroxyphenylacetate [cytosol] + H+ [cytosol] + NADH [cytosol]

3054. (No4) (HMR_6790No4)
   6.13196e-06 prot_P47895 [peroxisome] + pmet_HMR_6790 [cytosol] → 4-hydroxyphenylacetate [cytosol] + H+ [cytosol] + NADH [cytosol]

3055. (No1) (HMR_6791No1)
   7.15922e-06 prot_P43353 [peroxisome] + pmet_HMR_6791 [cytosol] → 4-hydroxyphenylacetate [cytosol] + H+ [cytosol] + NADPH [cytosol]

3056. (No2) (HMR_6791No2)
   7.15922e-06 prot_P30838 [peroxisome] + pmet_HMR_6791 [cytosol] → 4-hydroxyphenylacetate [cytosol] + H+ [cytosol] + NADPH [cytosol]

3057. (No3) (HMR_6791No3)
   7.15922e-06 prot_P48448 [peroxisome] + pmet_HMR_6791 [cytosol] → 4-hydroxyphenylacetate [cytosol] + H+ [cytosol] + NADPH [cytosol]

3058. (No4) (HMR_6791No4)
   7.15922e-06 prot_P47895 [peroxisome] + pmet_HMR_6791 [cytosol] → 4-hydroxyphenylacetate [cytosol] + H+ [cytosol] + NADPH [cytosol]

3059. (No1) (HMR_6798No1)
   pmet_HMR_6798 [cytosol] + 2.01733e-07 prot_P36537 [peroxisome] → triiodothyronine [cytosol] + UDP-glucuronate [cytosol]

3060. (No2) (HMR_6798No2)
   pmet_HMR_6798 [cytosol] + 2.01733e-07 prot_Q6UWM9 [peroxisome] → triiodothyronine [cytosol] + UDP-glucuronate [cytosol]

3061. (No3) (HMR_6798No3)
   pmet_HMR_6798 [cytosol] + 2.01733e-07 prot_Q9BY64 [peroxisome] → triiodothyronine [cytosol] + UDP-glucuronate [cytosol]

3062. (No4) (HMR_6798No4)
   pmet_HMR_6798 [cytosol] + 2.01733e-07 prot_Q6NUS8 [peroxisome] → triiodothyronine [cytosol] + UDP-glucuronate [cytosol]

3063. (No5) (HMR_6798No5)
   pmet_HMR_6798 [cytosol] + 2.01733e-07 prot_P06133 [peroxisome] → triiodothyronine [cytosol] + UDP-glucuronate [cytosol]

3064. (No6) (HMR_6798No6)
   pmet_HMR_6798 [cytosol] + 2.01733e-07 prot_P19224 [peroxisome] → triiodothyronine [cytosol] + UDP-glucuronate [cytosol]

3065. (No7) (HMR_6798No7)
   pmet_HMR_6798 [cytosol] + 2.01733e-07 prot_Q3SY77 [peroxisome] → triiodothyronine [cytosol] + UDP-glucuronate [cytosol]

3066. (No8) (HMR_6798No8)
   pmet_HMR_6798 [cytosol] + 2.01733e-07 prot_P16662 [peroxisome] → triiodothyronine [cytosol] + UDP-glucuronate [cytosol]

3067. (No9) (HMR_6798No9)
   pmet_HMR_6798 [cytosol] + 2.01733e-07 prot_Q9Y4X1 [peroxisome] → triiodothyronine [cytosol] + UDP-glucuronate [cytosol]

3068. (No10) (HMR_6798No10)
   pmet_HMR_6798 [cytosol] + 2.01733e-07 prot_P54855 [peroxisome] → triiodothyronine [cytosol] + UDP-glucuronate [cytosol]

3069. (No11) (HMR_6798No11)
   pmet_HMR_6798 [cytosol] + 2.01733e-07 prot_O75795 [peroxisome] → triiodothyronine [cytosol] + UDP-glucuronate [cytosol]

3070. (No12) (HMR_6798No12)
   pmet_HMR_6798 [cytosol] + 2.01733e-07 prot_O75310 [peroxisome] → triiodothyronine [cytosol] + UDP-glucuronate [cytosol]

3071. (No13) (HMR_6798No13)
   pmet_HMR_6798 [cytosol] + 2.01733e-07 prot_P35504 [peroxisome] → triiodothyronine [cytosol] + UDP-glucuronate [cytosol]

3072. (No14) (HMR_6798No14)
   pmet_HMR_6798 [cytosol] + 2.01733e-07 prot_O60656 [peroxisome] → triiodothyronine [cytosol] + UDP-glucuronate [cytosol]

3073. (No15) (HMR_6798No15)
   pmet_HMR_6798 [cytosol] + 2.01733e-07 prot_P22309 [peroxisome] → triiodothyronine [cytosol] + UDP-glucuronate [cytosol]

3074. (No16) (HMR_6798No16)
   pmet_HMR_6798 [cytosol] + 2.01733e-07 prot_Q9HAW9 [peroxisome] → triiodothyronine [cytosol] + UDP-glucuronate [cytosol]

3075. (No17) (HMR_6798No17)
   pmet_HMR_6798 [cytosol] + 2.01733e-07 prot_Q9HAW8 [peroxisome] → triiodothyronine [cytosol] + UDP-glucuronate [cytosol]

3076. (No18) (HMR_6798No18)
   pmet_HMR_6798 [cytosol] + 2.01733e-07 prot_P35503 [peroxisome] → triiodothyronine [cytosol] + UDP-glucuronate [cytosol]

3077. (No19) (HMR_6798No19)
   pmet_HMR_6798 [cytosol] + 2.01733e-07 prot_Q9HAW7 [peroxisome] → triiodothyronine [cytosol] + UDP-glucuronate [cytosol]

3078. (No20) (HMR_6798No20)
   pmet_HMR_6798 [cytosol] + 2.01733e-07 prot_P22310 [peroxisome] → triiodothyronine [cytosol] + UDP-glucuronate [cytosol]

3079. (No1) (HMR_6799No1)
   2.01733e-07 prot_P36537 [peroxisome] + pmet_HMR_6799 [endoplasmic reticulum] → 3,5,3-triiodo-L-thyronine-beta-D-glucuronoside [endoplasmic reticulum] + UDP [endoplasmic reticulum]

3080. (No2) (HMR_6799No2)
   2.01733e-07 prot_Q6UWM9 [peroxisome] + pmet_HMR_6799 [endoplasmic reticulum] → 3,5,3-triiodo-L-thyronine-beta-D-glucuronoside [endoplasmic reticulum] + UDP [endoplasmic reticulum]

3081. (No3) (HMR_6799No3)
   2.01733e-07 prot_Q9BY64 [peroxisome] + pmet_HMR_6799 [endoplasmic reticulum] → 3,5,3-triiodo-L-thyronine-beta-D-glucuronoside [endoplasmic reticulum] + UDP [endoplasmic reticulum]

3082. (No4) (HMR_6799No4)
   2.01733e-07 prot_Q6NUS8 [peroxisome] + pmet_HMR_6799 [endoplasmic reticulum] → 3,5,3-triiodo-L-thyronine-beta-D-glucuronoside [endoplasmic reticulum] + UDP [endoplasmic reticulum]

3083. (No5) (HMR_6799No5)
   2.01733e-07 prot_P06133 [peroxisome] + pmet_HMR_6799 [endoplasmic reticulum] → 3,5,3-triiodo-L-thyronine-beta-D-glucuronoside [endoplasmic reticulum] + UDP [endoplasmic reticulum]

3084. (No6) (HMR_6799No6)
   2.01733e-07 prot_P19224 [peroxisome] + pmet_HMR_6799 [endoplasmic reticulum] → 3,5,3-triiodo-L-thyronine-beta-D-glucuronoside [endoplasmic reticulum] + UDP [endoplasmic reticulum]

3085. (No7) (HMR_6799No7)
   2.01733e-07 prot_Q3SY77 [peroxisome] + pmet_HMR_6799 [endoplasmic reticulum] → 3,5,3-triiodo-L-thyronine-beta-D-glucuronoside [endoplasmic reticulum] + UDP [endoplasmic reticulum]

3086. (No8) (HMR_6799No8)
   2.01733e-07 prot_P16662 [peroxisome] + pmet_HMR_6799 [endoplasmic reticulum] → 3,5,3-triiodo-L-thyronine-beta-D-glucuronoside [endoplasmic reticulum] + UDP [endoplasmic reticulum]

3087. (No9) (HMR_6799No9)
   2.01733e-07 prot_Q9Y4X1 [peroxisome] + pmet_HMR_6799 [endoplasmic reticulum] → 3,5,3-triiodo-L-thyronine-beta-D-glucuronoside [endoplasmic reticulum] + UDP [endoplasmic reticulum]

3088. (No10) (HMR_6799No10)
   2.01733e-07 prot_P54855 [peroxisome] + pmet_HMR_6799 [endoplasmic reticulum] → 3,5,3-triiodo-L-thyronine-beta-D-glucuronoside [endoplasmic reticulum] + UDP [endoplasmic reticulum]

3089. (No11) (HMR_6799No11)
   2.01733e-07 prot_O75795 [peroxisome] + pmet_HMR_6799 [endoplasmic reticulum] → 3,5,3-triiodo-L-thyronine-beta-D-glucuronoside [endoplasmic reticulum] + UDP [endoplasmic reticulum]

3090. (No12) (HMR_6799No12)
   2.01733e-07 prot_O75310 [peroxisome] + pmet_HMR_6799 [endoplasmic reticulum] → 3,5,3-triiodo-L-thyronine-beta-D-glucuronoside [endoplasmic reticulum] + UDP [endoplasmic reticulum]

3091. (No13) (HMR_6799No13)
   2.01733e-07 prot_P35504 [peroxisome] + pmet_HMR_6799 [endoplasmic reticulum] → 3,5,3-triiodo-L-thyronine-beta-D-glucuronoside [endoplasmic reticulum] + UDP [endoplasmic reticulum]

3092. (No14) (HMR_6799No14)
   2.01733e-07 prot_O60656 [peroxisome] + pmet_HMR_6799 [endoplasmic reticulum] → 3,5,3-triiodo-L-thyronine-beta-D-glucuronoside [endoplasmic reticulum] + UDP [endoplasmic reticulum]

3093. (No15) (HMR_6799No15)
   2.01733e-07 prot_P22309 [peroxisome] + pmet_HMR_6799 [endoplasmic reticulum] → 3,5,3-triiodo-L-thyronine-beta-D-glucuronoside [endoplasmic reticulum] + UDP [endoplasmic reticulum]

3094. (No16) (HMR_6799No16)
   2.01733e-07 prot_Q9HAW9 [peroxisome] + pmet_HMR_6799 [endoplasmic reticulum] → 3,5,3-triiodo-L-thyronine-beta-D-glucuronoside [endoplasmic reticulum] + UDP [endoplasmic reticulum]

3095. (No17) (HMR_6799No17)
   2.01733e-07 prot_Q9HAW8 [peroxisome] + pmet_HMR_6799 [endoplasmic reticulum] → 3,5,3-triiodo-L-thyronine-beta-D-glucuronoside [endoplasmic reticulum] + UDP [endoplasmic reticulum]

3096. (No18) (HMR_6799No18)
   2.01733e-07 prot_P35503 [peroxisome] + pmet_HMR_6799 [endoplasmic reticulum] → 3,5,3-triiodo-L-thyronine-beta-D-glucuronoside [endoplasmic reticulum] + UDP [endoplasmic reticulum]

3097. (No19) (HMR_6799No19)
   2.01733e-07 prot_Q9HAW7 [peroxisome] + pmet_HMR_6799 [endoplasmic reticulum] → 3,5,3-triiodo-L-thyronine-beta-D-glucuronoside [endoplasmic reticulum] + UDP [endoplasmic reticulum]

3098. (No20) (HMR_6799No20)
   2.01733e-07 prot_P22310 [peroxisome] + pmet_HMR_6799 [endoplasmic reticulum] → 3,5,3-triiodo-L-thyronine-beta-D-glucuronoside [endoplasmic reticulum] + UDP [endoplasmic reticulum]

3099. (No1) (HMR_6800No1)
   2.01733e-07 prot_P36537 [peroxisome] + pmet_HMR_6800 [cytosol] → thyroxine [cytosol] + UDP-glucuronate [cytosol]

3100. (No2) (HMR_6800No2)
   2.01733e-07 prot_Q6UWM9 [peroxisome] + pmet_HMR_6800 [cytosol] → thyroxine [cytosol] + UDP-glucuronate [cytosol]

3101. (No3) (HMR_6800No3)
   2.01733e-07 prot_Q9BY64 [peroxisome] + pmet_HMR_6800 [cytosol] → thyroxine [cytosol] + UDP-glucuronate [cytosol]

3102. (No4) (HMR_6800No4)
   2.01733e-07 prot_Q6NUS8 [peroxisome] + pmet_HMR_6800 [cytosol] → thyroxine [cytosol] + UDP-glucuronate [cytosol]

3103. (No5) (HMR_6800No5)
   2.01733e-07 prot_P06133 [peroxisome] + pmet_HMR_6800 [cytosol] → thyroxine [cytosol] + UDP-glucuronate [cytosol]

3104. (No6) (HMR_6800No6)
   2.01733e-07 prot_P19224 [peroxisome] + pmet_HMR_6800 [cytosol] → thyroxine [cytosol] + UDP-glucuronate [cytosol]

3105. (No7) (HMR_6800No7)
   2.01733e-07 prot_Q3SY77 [peroxisome] + pmet_HMR_6800 [cytosol] → thyroxine [cytosol] + UDP-glucuronate [cytosol]

3106. (No8) (HMR_6800No8)
   2.01733e-07 prot_P16662 [peroxisome] + pmet_HMR_6800 [cytosol] → thyroxine [cytosol] + UDP-glucuronate [cytosol]

3107. (No9) (HMR_6800No9)
   2.01733e-07 prot_Q9Y4X1 [peroxisome] + pmet_HMR_6800 [cytosol] → thyroxine [cytosol] + UDP-glucuronate [cytosol]

3108. (No10) (HMR_6800No10)
   2.01733e-07 prot_P54855 [peroxisome] + pmet_HMR_6800 [cytosol] → thyroxine [cytosol] + UDP-glucuronate [cytosol]

3109. (No11) (HMR_6800No11)
   2.01733e-07 prot_O75795 [peroxisome] + pmet_HMR_6800 [cytosol] → thyroxine [cytosol] + UDP-glucuronate [cytosol]

3110. (No12) (HMR_6800No12)
   2.01733e-07 prot_O75310 [peroxisome] + pmet_HMR_6800 [cytosol] → thyroxine [cytosol] + UDP-glucuronate [cytosol]

3111. (No13) (HMR_6800No13)
   2.01733e-07 prot_P35504 [peroxisome] + pmet_HMR_6800 [cytosol] → thyroxine [cytosol] + UDP-glucuronate [cytosol]

3112. (No14) (HMR_6800No14)
   2.01733e-07 prot_O60656 [peroxisome] + pmet_HMR_6800 [cytosol] → thyroxine [cytosol] + UDP-glucuronate [cytosol]

3113. (No15) (HMR_6800No15)
   2.01733e-07 prot_P22309 [peroxisome] + pmet_HMR_6800 [cytosol] → thyroxine [cytosol] + UDP-glucuronate [cytosol]

3114. (No16) (HMR_6800No16)
   2.01733e-07 prot_Q9HAW9 [peroxisome] + pmet_HMR_6800 [cytosol] → thyroxine [cytosol] + UDP-glucuronate [cytosol]

3115. (No17) (HMR_6800No17)
   2.01733e-07 prot_Q9HAW8 [peroxisome] + pmet_HMR_6800 [cytosol] → thyroxine [cytosol] + UDP-glucuronate [cytosol]

3116. (No18) (HMR_6800No18)
   2.01733e-07 prot_P35503 [peroxisome] + pmet_HMR_6800 [cytosol] → thyroxine [cytosol] + UDP-glucuronate [cytosol]

3117. (No19) (HMR_6800No19)
   2.01733e-07 prot_Q9HAW7 [peroxisome] + pmet_HMR_6800 [cytosol] → thyroxine [cytosol] + UDP-glucuronate [cytosol]

3118. (No20) (HMR_6800No20)
   2.01733e-07 prot_P22310 [peroxisome] + pmet_HMR_6800 [cytosol] → thyroxine [cytosol] + UDP-glucuronate [cytosol]

3119. (No1) (HMR_6801No1)
   2.01733e-07 prot_P36537 [peroxisome] + pmet_HMR_6801 [endoplasmic reticulum] → 3,5,3,5-tetraiodo-L-thyronine-beta-D-glucuronoside [endoplasmic reticulum] + UDP [endoplasmic reticulum]

3120. (No2) (HMR_6801No2)
   2.01733e-07 prot_Q6UWM9 [peroxisome] + pmet_HMR_6801 [endoplasmic reticulum] → 3,5,3,5-tetraiodo-L-thyronine-beta-D-glucuronoside [endoplasmic reticulum] + UDP [endoplasmic reticulum]

3121. (No3) (HMR_6801No3)
   2.01733e-07 prot_Q9BY64 [peroxisome] + pmet_HMR_6801 [endoplasmic reticulum] → 3,5,3,5-tetraiodo-L-thyronine-beta-D-glucuronoside [endoplasmic reticulum] + UDP [endoplasmic reticulum]

3122. (No4) (HMR_6801No4)
   2.01733e-07 prot_Q6NUS8 [peroxisome] + pmet_HMR_6801 [endoplasmic reticulum] → 3,5,3,5-tetraiodo-L-thyronine-beta-D-glucuronoside [endoplasmic reticulum] + UDP [endoplasmic reticulum]

3123. (No5) (HMR_6801No5)
   2.01733e-07 prot_P06133 [peroxisome] + pmet_HMR_6801 [endoplasmic reticulum] → 3,5,3,5-tetraiodo-L-thyronine-beta-D-glucuronoside [endoplasmic reticulum] + UDP [endoplasmic reticulum]

3124. (No6) (HMR_6801No6)
   2.01733e-07 prot_P19224 [peroxisome] + pmet_HMR_6801 [endoplasmic reticulum] → 3,5,3,5-tetraiodo-L-thyronine-beta-D-glucuronoside [endoplasmic reticulum] + UDP [endoplasmic reticulum]

3125. (No7) (HMR_6801No7)
   2.01733e-07 prot_Q3SY77 [peroxisome] + pmet_HMR_6801 [endoplasmic reticulum] → 3,5,3,5-tetraiodo-L-thyronine-beta-D-glucuronoside [endoplasmic reticulum] + UDP [endoplasmic reticulum]

3126. (No8) (HMR_6801No8)
   2.01733e-07 prot_P16662 [peroxisome] + pmet_HMR_6801 [endoplasmic reticulum] → 3,5,3,5-tetraiodo-L-thyronine-beta-D-glucuronoside [endoplasmic reticulum] + UDP [endoplasmic reticulum]

3127. (No9) (HMR_6801No9)
   2.01733e-07 prot_Q9Y4X1 [peroxisome] + pmet_HMR_6801 [endoplasmic reticulum] → 3,5,3,5-tetraiodo-L-thyronine-beta-D-glucuronoside [endoplasmic reticulum] + UDP [endoplasmic reticulum]

3128. (No10) (HMR_6801No10)
   2.01733e-07 prot_P54855 [peroxisome] + pmet_HMR_6801 [endoplasmic reticulum] → 3,5,3,5-tetraiodo-L-thyronine-beta-D-glucuronoside [endoplasmic reticulum] + UDP [endoplasmic reticulum]

3129. (No11) (HMR_6801No11)
   2.01733e-07 prot_O75795 [peroxisome] + pmet_HMR_6801 [endoplasmic reticulum] → 3,5,3,5-tetraiodo-L-thyronine-beta-D-glucuronoside [endoplasmic reticulum] + UDP [endoplasmic reticulum]

3130. (No12) (HMR_6801No12)
   2.01733e-07 prot_O75310 [peroxisome] + pmet_HMR_6801 [endoplasmic reticulum] → 3,5,3,5-tetraiodo-L-thyronine-beta-D-glucuronoside [endoplasmic reticulum] + UDP [endoplasmic reticulum]

3131. (No13) (HMR_6801No13)
   2.01733e-07 prot_P35504 [peroxisome] + pmet_HMR_6801 [endoplasmic reticulum] → 3,5,3,5-tetraiodo-L-thyronine-beta-D-glucuronoside [endoplasmic reticulum] + UDP [endoplasmic reticulum]

3132. (No14) (HMR_6801No14)
   2.01733e-07 prot_O60656 [peroxisome] + pmet_HMR_6801 [endoplasmic reticulum] → 3,5,3,5-tetraiodo-L-thyronine-beta-D-glucuronoside [endoplasmic reticulum] + UDP [endoplasmic reticulum]

3133. (No15) (HMR_6801No15)
   2.01733e-07 prot_P22309 [peroxisome] + pmet_HMR_6801 [endoplasmic reticulum] → 3,5,3,5-tetraiodo-L-thyronine-beta-D-glucuronoside [endoplasmic reticulum] + UDP [endoplasmic reticulum]

3134. (No16) (HMR_6801No16)
   2.01733e-07 prot_Q9HAW9 [peroxisome] + pmet_HMR_6801 [endoplasmic reticulum] → 3,5,3,5-tetraiodo-L-thyronine-beta-D-glucuronoside [endoplasmic reticulum] + UDP [endoplasmic reticulum]

3135. (No17) (HMR_6801No17)
   2.01733e-07 prot_Q9HAW8 [peroxisome] + pmet_HMR_6801 [endoplasmic reticulum] → 3,5,3,5-tetraiodo-L-thyronine-beta-D-glucuronoside [endoplasmic reticulum] + UDP [endoplasmic reticulum]

3136. (No18) (HMR_6801No18)
   2.01733e-07 prot_P35503 [peroxisome] + pmet_HMR_6801 [endoplasmic reticulum] → 3,5,3,5-tetraiodo-L-thyronine-beta-D-glucuronoside [endoplasmic reticulum] + UDP [endoplasmic reticulum]

3137. (No19) (HMR_6801No19)
   2.01733e-07 prot_Q9HAW7 [peroxisome] + pmet_HMR_6801 [endoplasmic reticulum] → 3,5,3,5-tetraiodo-L-thyronine-beta-D-glucuronoside [endoplasmic reticulum] + UDP [endoplasmic reticulum]

3138. (No20) (HMR_6801No20)
   2.01733e-07 prot_P22310 [peroxisome] + pmet_HMR_6801 [endoplasmic reticulum] → 3,5,3,5-tetraiodo-L-thyronine-beta-D-glucuronoside [endoplasmic reticulum] + UDP [endoplasmic reticulum]

3139. (No1) (HMR_6803No1)
   hordenine [cytosol] + O2 [cytosol] + 7.75122e-06 prot_P14679 [peroxisome] → H2O [cytosol] + N,N-dimethyldopaminequinone [cytosol]

3140. (No1) (HMR_6808No1)
   7.03235e-07 prot_P30041 [peroxisome] + pmet_HMR_6808 [cytosol] → dopamine-O-quinone [cytosol] + 2 H2O [cytosol]

3141. (No2) (HMR_6808No2)
   4.53145e-05 prot_P11678 [peroxisome] + pmet_HMR_6808 [cytosol] → dopamine-O-quinone [cytosol] + 2 H2O [cytosol]

3142. (No3) (HMR_6808No3)
   4.53145e-05 prot_Q92626 [peroxisome] + pmet_HMR_6808 [cytosol] → dopamine-O-quinone [cytosol] + 2 H2O [cytosol]

3143. (No4) (HMR_6808No4)
   4.53145e-05 prot_A1KZ92 [peroxisome] + pmet_HMR_6808 [cytosol] → dopamine-O-quinone [cytosol] + 2 H2O [cytosol]

3144. (No5) (HMR_6808No5)
   4.53145e-05 prot_P22079 [peroxisome] + pmet_HMR_6808 [cytosol] → dopamine-O-quinone [cytosol] + 2 H2O [cytosol]

3145. (No1) (HMR_6811No1)
   2.89352e-08 prot_P10620 [peroxisome] + pmet_HMR_6811 [cytosol] → dopamine-O-quinone [cytosol] + GSH [cytosol]

3146. (No2) (HMR_6811No2)
   0.000479837 prot_Q9H4Y5 [peroxisome] + pmet_HMR_6811 [cytosol] → dopamine-O-quinone [cytosol] + GSH [cytosol]

3147. (No3) (HMR_6811No3)
   2.89352e-08 prot_P09211 [peroxisome] + pmet_HMR_6811 [cytosol] → dopamine-O-quinone [cytosol] + GSH [cytosol]

3148. (No4) (HMR_6811No4)
   2.89352e-08 prot_Q99735 [peroxisome] + pmet_HMR_6811 [cytosol] → dopamine-O-quinone [cytosol] + GSH [cytosol]

3149. (No5) (HMR_6811No5)
   2.89352e-08 prot_P0CG30 [peroxisome] + pmet_HMR_6811 [cytosol] → dopamine-O-quinone [cytosol] + GSH [cytosol]

3150. (No6) (HMR_6811No6)
   2.89352e-08 prot_O43708 [peroxisome] + pmet_HMR_6811 [cytosol] → dopamine-O-quinone [cytosol] + GSH [cytosol]

3151. (No7) (HMR_6811No7)
   2.89352e-08 prot_P09488 [peroxisome] + pmet_HMR_6811 [cytosol] → dopamine-O-quinone [cytosol] + GSH [cytosol]

3152. (No8) (HMR_6811No8)
   2.89352e-08 prot_P46439 [peroxisome] + pmet_HMR_6811 [cytosol] → dopamine-O-quinone [cytosol] + GSH [cytosol]

3153. (No9) (HMR_6811No9)
   2.89352e-08 prot_P21266 [peroxisome] + pmet_HMR_6811 [cytosol] → dopamine-O-quinone [cytosol] + GSH [cytosol]

3154. (No10) (HMR_6811No10)
   2.89352e-08 prot_O14880 [peroxisome] + pmet_HMR_6811 [cytosol] → dopamine-O-quinone [cytosol] + GSH [cytosol]

3155. (No11) (HMR_6811No11)
   0.000479837 prot_P78417 [peroxisome] + pmet_HMR_6811 [cytosol] → dopamine-O-quinone [cytosol] + GSH [cytosol]

3156. (No12) (HMR_6811No12)
   2.89352e-08 prot_O60760 [peroxisome] + pmet_HMR_6811 [cytosol] → dopamine-O-quinone [cytosol] + GSH [cytosol]

3157. (No13) (HMR_6811No13)
   2.89352e-08 prot_Q03013 [peroxisome] + pmet_HMR_6811 [cytosol] → dopamine-O-quinone [cytosol] + GSH [cytosol]

3158. (No14) (HMR_6811No14)
   2.89352e-08 prot_O15217 [peroxisome] + pmet_HMR_6811 [cytosol] → dopamine-O-quinone [cytosol] + GSH [cytosol]

3159. (No15) (HMR_6811No15)
   2.89352e-08 prot_Q16772 [peroxisome] + pmet_HMR_6811 [cytosol] → dopamine-O-quinone [cytosol] + GSH [cytosol]

3160. (No16) (HMR_6811No16)
   2.89352e-08 prot_Q7RTV2 [peroxisome] + pmet_HMR_6811 [cytosol] → dopamine-O-quinone [cytosol] + GSH [cytosol]

3161. (No17) (HMR_6811No17)
   2.89352e-08 prot_Q9Y2Q3 [peroxisome] + pmet_HMR_6811 [cytosol] → dopamine-O-quinone [cytosol] + GSH [cytosol]

3162. (No18) (HMR_6811No18)
   2.89352e-08 prot_P28161 [peroxisome] + pmet_HMR_6811 [cytosol] → dopamine-O-quinone [cytosol] + GSH [cytosol]

3163. (No19) (HMR_6811No19)
   2.89352e-08 prot_P08263 [peroxisome] + pmet_HMR_6811 [cytosol] → dopamine-O-quinone [cytosol] + GSH [cytosol]

3164. (No20) (HMR_6811No20)
   2.89352e-08 prot_P09210 [peroxisome] + pmet_HMR_6811 [cytosol] → dopamine-O-quinone [cytosol] + GSH [cytosol]

3165. (No1) (HMR_6813No1)
   pmet_HMR_6813 [cytosol] + 8.68056e-07 prot_P05164 [peroxisome] → dopamine-O-quinone [cytosol] + H2O2 [cytosol]

3166. (No2) (HMR_6813No2)
   8.02826e-06 prot_P07202 [peroxisome] + pmet_HMR_6813 [cytosol] → dopamine-O-quinone [cytosol] + H2O2 [cytosol]

3167. (No3) (HMR_6813No3)
   7.03235e-07 prot_P30041 [peroxisome] + pmet_HMR_6813 [cytosol] → dopamine-O-quinone [cytosol] + H2O2 [cytosol]

3168. (No4) (HMR_6813No4)
   2.04248e-05 prot_P22079 [peroxisome] + pmet_HMR_6813 [cytosol] → dopamine-O-quinone [cytosol] + H2O2 [cytosol]

3169. (No5) (HMR_6813No5)
   2.04248e-05 prot_P11678 [peroxisome] + pmet_HMR_6813 [cytosol] → dopamine-O-quinone [cytosol] + H2O2 [cytosol]

3170. (No1) (HMR_6815No1)
   2.89352e-08 prot_P10620 [peroxisome] + pmet_HMR_6815 [cytosol] → dopaminochrome [cytosol] + GSH [cytosol]

3171. (No1) (HMR_6817No1)
   dopaminochrome [cytosol] + H+ [cytosol] + NADPH [cytosol] + 9.92063e-05 prot_Q08257 [peroxisome] → leukoaminochrome [cytosol] + NADP+ [cytosol]

3172. (reversible) (No1) (HMR_6817_REVNo1)
   leukoaminochrome [cytosol] + NADP+ [cytosol] + 9.92063e-05 prot_Q08257 [peroxisome] → dopaminochrome [cytosol] + H+ [cytosol] + NADPH [cytosol]

3173. (reversible) (No1) (HMR_6814_REVNo1)
   dopaminochrome [cytosol] + NADPH [cytosol] + 9.92063e-05 prot_Q08257 [peroxisome] → aminochrome-O-semiquinone [cytosol] + NADP+ [cytosol]

3174. (No1) (HMR_6814No1)
   aminochrome-O-semiquinone [cytosol] + NADP+ [cytosol] + 9.92063e-05 prot_Q08257 [peroxisome] → dopaminochrome [cytosol] + NADPH [cytosol]

3175. (No2) (HMR_6815No2)
   0.000479837 prot_Q9H4Y5 [peroxisome] + pmet_HMR_6815 [cytosol] → dopaminochrome [cytosol] + GSH [cytosol]

3176. (No3) (HMR_6815No3)
   2.89352e-08 prot_P09211 [peroxisome] + pmet_HMR_6815 [cytosol] → dopaminochrome [cytosol] + GSH [cytosol]

3177. (No4) (HMR_6815No4)
   2.89352e-08 prot_Q99735 [peroxisome] + pmet_HMR_6815 [cytosol] → dopaminochrome [cytosol] + GSH [cytosol]

3178. (No5) (HMR_6815No5)
   2.89352e-08 prot_P0CG30 [peroxisome] + pmet_HMR_6815 [cytosol] → dopaminochrome [cytosol] + GSH [cytosol]

3179. (No6) (HMR_6815No6)
   2.89352e-08 prot_O43708 [peroxisome] + pmet_HMR_6815 [cytosol] → dopaminochrome [cytosol] + GSH [cytosol]

3180. (No7) (HMR_6815No7)
   2.89352e-08 prot_P09488 [peroxisome] + pmet_HMR_6815 [cytosol] → dopaminochrome [cytosol] + GSH [cytosol]

3181. (No8) (HMR_6815No8)
   2.89352e-08 prot_P46439 [peroxisome] + pmet_HMR_6815 [cytosol] → dopaminochrome [cytosol] + GSH [cytosol]

3182. (No9) (HMR_6815No9)
   2.89352e-08 prot_P21266 [peroxisome] + pmet_HMR_6815 [cytosol] → dopaminochrome [cytosol] + GSH [cytosol]

3183. (No10) (HMR_6815No10)
   2.89352e-08 prot_O14880 [peroxisome] + pmet_HMR_6815 [cytosol] → dopaminochrome [cytosol] + GSH [cytosol]

3184. (No11) (HMR_6815No11)
   0.000479837 prot_P78417 [peroxisome] + pmet_HMR_6815 [cytosol] → dopaminochrome [cytosol] + GSH [cytosol]

3185. (No12) (HMR_6815No12)
   2.89352e-08 prot_O60760 [peroxisome] + pmet_HMR_6815 [cytosol] → dopaminochrome [cytosol] + GSH [cytosol]

3186. (No13) (HMR_6815No13)
   2.89352e-08 prot_Q03013 [peroxisome] + pmet_HMR_6815 [cytosol] → dopaminochrome [cytosol] + GSH [cytosol]

3187. (No14) (HMR_6815No14)
   2.89352e-08 prot_O15217 [peroxisome] + pmet_HMR_6815 [cytosol] → dopaminochrome [cytosol] + GSH [cytosol]

3188. (No15) (HMR_6815No15)
   2.89352e-08 prot_Q16772 [peroxisome] + pmet_HMR_6815 [cytosol] → dopaminochrome [cytosol] + GSH [cytosol]

3189. (No16) (HMR_6815No16)
   2.89352e-08 prot_Q7RTV2 [peroxisome] + pmet_HMR_6815 [cytosol] → dopaminochrome [cytosol] + GSH [cytosol]

3190. (No17) (HMR_6815No17)
   2.89352e-08 prot_Q9Y2Q3 [peroxisome] + pmet_HMR_6815 [cytosol] → dopaminochrome [cytosol] + GSH [cytosol]

3191. (No18) (HMR_6815No18)
   2.89352e-08 prot_P28161 [peroxisome] + pmet_HMR_6815 [cytosol] → dopaminochrome [cytosol] + GSH [cytosol]

3192. (No19) (HMR_6815No19)
   2.89352e-08 prot_P08263 [peroxisome] + pmet_HMR_6815 [cytosol] → dopaminochrome [cytosol] + GSH [cytosol]

3193. (No20) (HMR_6815No20)
   2.89352e-08 prot_P09210 [peroxisome] + pmet_HMR_6815 [cytosol] → dopaminochrome [cytosol] + GSH [cytosol]

3194. (No1) (HMR_6820No1)
   2.89352e-08 prot_P10620 [peroxisome] + pmet_HMR_6820 [cytosol] → adrenochrome [cytosol] + GSH [cytosol]

3195. (reversible) (No1) (HMR_6819_REVNo1)
   adrenochrome [cytosol] + NADPH [cytosol] + 9.92063e-05 prot_Q08257 [peroxisome] → adrenochrome-O-semiquinone [cytosol] + NADP+ [cytosol]

3196. (No1) (HMR_6819No1)
   adrenochrome-O-semiquinone [cytosol] + NADP+ [cytosol] + 9.92063e-05 prot_Q08257 [peroxisome] → adrenochrome [cytosol] + NADPH [cytosol]

3197. (No2) (HMR_6820No2)
   0.000479837 prot_Q9H4Y5 [peroxisome] + pmet_HMR_6820 [cytosol] → adrenochrome [cytosol] + GSH [cytosol]

3198. (No3) (HMR_6820No3)
   2.89352e-08 prot_P09211 [peroxisome] + pmet_HMR_6820 [cytosol] → adrenochrome [cytosol] + GSH [cytosol]

3199. (No4) (HMR_6820No4)
   2.89352e-08 prot_Q99735 [peroxisome] + pmet_HMR_6820 [cytosol] → adrenochrome [cytosol] + GSH [cytosol]

3200. (No5) (HMR_6820No5)
   2.89352e-08 prot_P0CG30 [peroxisome] + pmet_HMR_6820 [cytosol] → adrenochrome [cytosol] + GSH [cytosol]

3201. (No6) (HMR_6820No6)
   2.89352e-08 prot_O43708 [peroxisome] + pmet_HMR_6820 [cytosol] → adrenochrome [cytosol] + GSH [cytosol]

3202. (No7) (HMR_6820No7)
   2.89352e-08 prot_P09488 [peroxisome] + pmet_HMR_6820 [cytosol] → adrenochrome [cytosol] + GSH [cytosol]

3203. (No8) (HMR_6820No8)
   2.89352e-08 prot_P46439 [peroxisome] + pmet_HMR_6820 [cytosol] → adrenochrome [cytosol] + GSH [cytosol]

3204. (No9) (HMR_6820No9)
   2.89352e-08 prot_P21266 [peroxisome] + pmet_HMR_6820 [cytosol] → adrenochrome [cytosol] + GSH [cytosol]

3205. (No10) (HMR_6820No10)
   2.89352e-08 prot_O14880 [peroxisome] + pmet_HMR_6820 [cytosol] → adrenochrome [cytosol] + GSH [cytosol]

3206. (No11) (HMR_6820No11)
   0.000479837 prot_P78417 [peroxisome] + pmet_HMR_6820 [cytosol] → adrenochrome [cytosol] + GSH [cytosol]

3207. (No12) (HMR_6820No12)
   2.89352e-08 prot_O60760 [peroxisome] + pmet_HMR_6820 [cytosol] → adrenochrome [cytosol] + GSH [cytosol]

3208. (No13) (HMR_6820No13)
   2.89352e-08 prot_Q03013 [peroxisome] + pmet_HMR_6820 [cytosol] → adrenochrome [cytosol] + GSH [cytosol]

3209. (No14) (HMR_6820No14)
   2.89352e-08 prot_O15217 [peroxisome] + pmet_HMR_6820 [cytosol] → adrenochrome [cytosol] + GSH [cytosol]

3210. (No15) (HMR_6820No15)
   2.89352e-08 prot_Q16772 [peroxisome] + pmet_HMR_6820 [cytosol] → adrenochrome [cytosol] + GSH [cytosol]

3211. (No16) (HMR_6820No16)
   2.89352e-08 prot_Q7RTV2 [peroxisome] + pmet_HMR_6820 [cytosol] → adrenochrome [cytosol] + GSH [cytosol]

3212. (No17) (HMR_6820No17)
   2.89352e-08 prot_Q9Y2Q3 [peroxisome] + pmet_HMR_6820 [cytosol] → adrenochrome [cytosol] + GSH [cytosol]

3213. (No18) (HMR_6820No18)
   2.89352e-08 prot_P28161 [peroxisome] + pmet_HMR_6820 [cytosol] → adrenochrome [cytosol] + GSH [cytosol]

3214. (No19) (HMR_6820No19)
   2.89352e-08 prot_P08263 [peroxisome] + pmet_HMR_6820 [cytosol] → adrenochrome [cytosol] + GSH [cytosol]

3215. (No20) (HMR_6820No20)
   2.89352e-08 prot_P09210 [peroxisome] + pmet_HMR_6820 [cytosol] → adrenochrome [cytosol] + GSH [cytosol]

3216. (No1) (HMR_6824No1)
   2.89352e-08 prot_P10620 [peroxisome] + pmet_HMR_6824 [cytosol] → GSH [cytosol] + noradrenochrome [cytosol]

3217. (reversible) (No1) (HMR_6823_REVNo1)
   NADPH [cytosol] + noradrenochrome [cytosol] + 9.92063e-05 prot_Q08257 [peroxisome] → NADP+ [cytosol] + noradrenochrome-O-semiquinone [cytosol]

3218. (No1) (HMR_6823No1)
   NADP+ [cytosol] + noradrenochrome-O-semiquinone [cytosol] + 9.92063e-05 prot_Q08257 [peroxisome] → NADPH [cytosol] + noradrenochrome [cytosol]

3219. (No2) (HMR_6824No2)
   0.000479837 prot_Q9H4Y5 [peroxisome] + pmet_HMR_6824 [cytosol] → GSH [cytosol] + noradrenochrome [cytosol]

3220. (No3) (HMR_6824No3)
   2.89352e-08 prot_P09211 [peroxisome] + pmet_HMR_6824 [cytosol] → GSH [cytosol] + noradrenochrome [cytosol]

3221. (No4) (HMR_6824No4)
   2.89352e-08 prot_Q99735 [peroxisome] + pmet_HMR_6824 [cytosol] → GSH [cytosol] + noradrenochrome [cytosol]

3222. (No5) (HMR_6824No5)
   2.89352e-08 prot_P0CG30 [peroxisome] + pmet_HMR_6824 [cytosol] → GSH [cytosol] + noradrenochrome [cytosol]

3223. (No6) (HMR_6824No6)
   2.89352e-08 prot_O43708 [peroxisome] + pmet_HMR_6824 [cytosol] → GSH [cytosol] + noradrenochrome [cytosol]

3224. (No7) (HMR_6824No7)
   2.89352e-08 prot_P09488 [peroxisome] + pmet_HMR_6824 [cytosol] → GSH [cytosol] + noradrenochrome [cytosol]

3225. (No8) (HMR_6824No8)
   2.89352e-08 prot_P46439 [peroxisome] + pmet_HMR_6824 [cytosol] → GSH [cytosol] + noradrenochrome [cytosol]

3226. (No9) (HMR_6824No9)
   2.89352e-08 prot_P21266 [peroxisome] + pmet_HMR_6824 [cytosol] → GSH [cytosol] + noradrenochrome [cytosol]

3227. (No10) (HMR_6824No10)
   2.89352e-08 prot_O14880 [peroxisome] + pmet_HMR_6824 [cytosol] → GSH [cytosol] + noradrenochrome [cytosol]

3228. (No11) (HMR_6824No11)
   0.000479837 prot_P78417 [peroxisome] + pmet_HMR_6824 [cytosol] → GSH [cytosol] + noradrenochrome [cytosol]

3229. (No12) (HMR_6824No12)
   2.89352e-08 prot_O60760 [peroxisome] + pmet_HMR_6824 [cytosol] → GSH [cytosol] + noradrenochrome [cytosol]

3230. (No13) (HMR_6824No13)
   2.89352e-08 prot_Q03013 [peroxisome] + pmet_HMR_6824 [cytosol] → GSH [cytosol] + noradrenochrome [cytosol]

3231. (No14) (HMR_6824No14)
   2.89352e-08 prot_O15217 [peroxisome] + pmet_HMR_6824 [cytosol] → GSH [cytosol] + noradrenochrome [cytosol]

3232. (No15) (HMR_6824No15)
   2.89352e-08 prot_Q16772 [peroxisome] + pmet_HMR_6824 [cytosol] → GSH [cytosol] + noradrenochrome [cytosol]

3233. (No16) (HMR_6824No16)
   2.89352e-08 prot_Q7RTV2 [peroxisome] + pmet_HMR_6824 [cytosol] → GSH [cytosol] + noradrenochrome [cytosol]

3234. (No17) (HMR_6824No17)
   2.89352e-08 prot_Q9Y2Q3 [peroxisome] + pmet_HMR_6824 [cytosol] → GSH [cytosol] + noradrenochrome [cytosol]

3235. (No18) (HMR_6824No18)
   2.89352e-08 prot_P28161 [peroxisome] + pmet_HMR_6824 [cytosol] → GSH [cytosol] + noradrenochrome [cytosol]

3236. (No19) (HMR_6824No19)
   2.89352e-08 prot_P08263 [peroxisome] + pmet_HMR_6824 [cytosol] → GSH [cytosol] + noradrenochrome [cytosol]

3237. (No20) (HMR_6824No20)
   2.89352e-08 prot_P09210 [peroxisome] + pmet_HMR_6824 [cytosol] → GSH [cytosol] + noradrenochrome [cytosol]

3238. (No1) (HMR_6826No1)
   pmet_HMR_6826 [cytosol] + 335.886 prot_P55073 [peroxisome] → NADPH [cytosol] + triiodothyronine [cytosol]

3239. (No2) (HMR_6826No2)
   pmet_HMR_6826 [cytosol] + 2.01532 prot_Q92813 [peroxisome] → NADPH [cytosol] + triiodothyronine [cytosol]